Aminobenzoate degradation in Phocaeicola vulgatus
Subsystem of 821.4637 (emmamglass/ProbioticsAndWomensHealth), a genome-scale metabolic model of Phocaeicola vulgatus. It holds 3 reactions and 4 genes.
The model file names no subsystems; reactions are grouped by the subsystem or pathway that their identifiers have in BiGG, VMH, KEGG or MetaCyc, so a group may be only a fragment of its pathway.
Gene identifiers with a prefix, such as nor:FA702_09180, appear to be sequence matches in KEGG and can belong to other species.

1. 5-carboxyvanillate 5-carboxy-lyase (vanillate-forming) (rxn16138_c)
   4-Hydroxy-5-methoxy-1,3-benzenedicarboxylate + H+ → CO2 + Vanillate  (cytosol)
   Genes: nor:FA702_09180

2. Acylamide aminohydrolase (rxn03869_c), EC 3.5.1.4
   Benzamide + H2O → Benzoate + NH3  (cytosol)
   Genes: lagg:B0E33_10030 or vei:Veis_0353

3. rxn07541 (rxn07541_c), EC 1.7.1.-
   o-Nitrobenzoate + 2 NADPH + 2 H+ ⇌ o-Hydroxylaminobenzoate + H2O + 2 NADP  (cytosol)
   Genes: ag:BAF56676

Genes: nor:FA702_09180, lagg:B0E33_10030, vei:Veis_0353, ag:BAF56676